One subsystem of HS_578T (SysBioChalmers/EnzymeConstrained_humanModels), a genome-scale metabolic model of Homo sapiens: 83 reactions and 80 genes.

1. HMR_7654, EC 2.7.4.21
   5-pp-inspP5 + H2O -> H+ + myo-inositol-hexakisphosphate + Pi  (nucleus)
   Genes: IP6K2 or PPIP5K2 or PPIP5K1 or IP6K1

2. HMR_8800, EC 2.7.1.151
   1D-myo-inositol-1,3,4,6-tetrakisphosphate + ATP -> 1D-myo-inositol-1,3,4,5,6-pentakisphosphate + ADP + H+  (nucleus)
   Genes: IPMK

3. HMR_8836, EC 2.7.4.21
   1D-myo-inositol-bisdiphosphate-tetrakisphosphate + 2 H2O -> 1D-myo-inositol-1,3,4,5,6-pentakisphosphate + H+ + Pi + PPi  (nucleus)
   Genes: IP6K2 or PPIP5K2 or PPIP5K1 or IP6K1

4. HMR_0663, EC 3.1.4.11
   H2O + PI pool -> 1,2-diacylglycerol-LD-PI pool + H+ + inositol-1-phosphate  (cytosol)
   Genes: PLCB4 or PLCD4 or PLCG1 or PLCE1 or PLCB3 or PLCD3 or ENSG00000182621 or PLCD1
   Evidence: PMID 11509606, 7356635

5. HMR_4308, EC 5.5.1.4
   inositol-1-phosphate -> glucose-6-phosphate  (cytosol)
   Genes: ISYNA1
   Evidence: PMID 12941308

6. HMR_6572, EC 5.5.1.4
   glucose-6-phosphate -> 1D-myo-inositol-3-phosphate  (cytosol)
   Genes: ISYNA1

7. HMR_6571, EC 3.1.3.25
   1D-myo-inositol-3-phosphate + H2O -> inositol + Pi  (cytosol)
   Genes: BPNT2 or IMPA1 or IMPA2

8. HMR_6540, EC 3.1.3.25
   H2O + inositol-1-phosphate -> inositol + Pi  (cytosol)
   Genes: BPNT2 or IMPA1 or IMPA2
   Evidence: PMID 1319157, 2829849, 2906139, 2999094

9. HMR_6542, EC 2.7.1.137
   ATP + PI pool -> 1-phosphatidyl-1D-myo-inositol-3-phosphate + ADP + H+  (cytosol)
   Genes: PIK3C3

10. HMR_6543, EC 3.1.3.64
   1-phosphatidyl-1D-myo-inositol-3-phosphate + H2O -> PI pool + Pi  (cytosol)
   Genes: MTMR12 or MTM1
   Evidence: PMID 7556092

11. HMR_6546, EC 2.7.1.67
   ATP + PI pool -> 1-phosphatidyl-1D-myo-inositol-4-phosphate + ADP + H+  (cytosol)
   Genes: PI4K2B or PI4KB or PI4K2A or PI4KA
   Evidence: PMID 7556092

12. HMR_6547, EC 3.1.3.-
   1-phosphatidyl-1D-myo-inositol-4-phosphate + H2O -> PI pool + Pi  (cytosol)
   Genes: PHPT1 or MTMR1 or MTMR2 or TNS2 or NT5DC3 or FIG4 or NT5C or SGPP1 or CTDSPL2 or MTMR6 or DUSP11 or PTPDC1 or MTMR14 or INPPL1 or PMPCA or INPP5F or NT5M or PLPP6 or SACM1L or MDP1
   Evidence: PMID 7556092

13. HMR_6579, EC 2.7.1.68
   ATP + PI pool -> 1-phosphatidyl-1D-myo-inositol-5-phosphate + ADP + H+  (cytosol)
   Genes: PIP5K1A or PIP5KL1 or PIP5K1C
   Evidence: PMID 9211928, 10231032, 11493657, 10358929

14. HMR_6554, EC 2.7.1.149
   1-phosphatidyl-1D-myo-inositol-5-phosphate + ATP -> ADP + H+ + phosphatidylinositol-4,5-bisphosphate  (cytosol)
   Genes: PIP4K2A or PIP4K2C or PIP4K2B
   Evidence: PMID 9356448, 7567999, 11756679, 9295334, 7556092

15. HMR_6552, EC 3.1.3.36
   H2O + phosphatidylinositol-4,5-bisphosphate -> 1-phosphatidyl-1D-myo-inositol-4-phosphate + Pi  (cytosol)
   Genes: SYNJ2 or OCRL or INPP5E or SYNJ1 or INPP5B

16. HMR_6548, EC 2.7.1.154
   1-phosphatidyl-1D-myo-inositol-4-phosphate + ATP -> 1-phosphatidyl-1D-myo-inositol-3,4-bisphosphate + ADP + H+  (cytosol)
   Genes: PIK3C2A and PIK3C2B

17. 1-Phosphatidyl-1D-Myo-Inositol-3, 4-Bisphosphate 4-Phosphohydrolase, EC 3.1.3.66
   1-phosphatidyl-1D-myo-inositol-3,4-bisphosphate + H2O -> 1-phosphatidyl-1D-myo-inositol-3-phosphate + Pi  (cytosol)
   Genes: INPP4A or INPP4B

18. HMR_6544, EC 2.7.1.150
   1-phosphatidyl-1D-myo-inositol-3-phosphate + ATP -> 1-phosphatidyl-myo-inositol-3,5-bisphosphate + ADP + H+  (cytosol)
   Genes: PIKFYVE
   Evidence: PMID 9211928, 10231032, 11493657, 10358929

19. HMR 6545, EC 3.1.3.-
   1-phosphatidyl-myo-inositol-3,5-bisphosphate + H2O -> 1-phosphatidyl-1D-myo-inositol-3-phosphate + Pi  (cytosol)
   Genes: PHPT1 or MTMR1 or MTMR2 or TNS2 or NT5DC3 or FIG4 or NT5C or SGPP1 or CTDSPL2 or MTMR6 or DUSP11 or PTPDC1 or MTMR14 or INPPL1 or PMPCA or INPP5F or NT5M or PLPP6 or SACM1L or MDP1

20. HMR_8813, EC 2.7.1.68
   1-phosphatidyl-1D-myo-inositol-3-phosphate + ATP -> 1-phosphatidyl-1D-myo-inositol-3,4-bisphosphate + ADP + H+  (cytosol)
   Genes: PIP5K1A or PIP5KL1 or PIP5K1C

21. Phosphatidylinositol-3, 4, 5-Trisphosphate 3-Phosphatase, EC 3.1.3.67
   1-phosphatidyl-1D-myo-inositol-3,4-bisphosphate + H2O -> 1-phosphatidyl-1D-myo-inositol-4-phosphate + Pi  (cytosol)
   Genes: PTEN

22. HMR_6551, EC 2.7.1.68
   1-phosphatidyl-1D-myo-inositol-4-phosphate + ATP -> ADP + H+ + phosphatidylinositol-4,5-bisphosphate  (cytosol)
   Genes: PIP5K1A or PIP5KL1 or PIP5K1C

23. HMR_6553, EC 3.1.3.78
   H2O + phosphatidylinositol-4,5-bisphosphate -> 1-phosphatidyl-1D-myo-inositol-5-phosphate + Pi  (cytosol)
   Genes: PIP4P2 or PIP4P1

24. Phosphatidylinositol-3, 4, 5-Trisphosphate 3-Phosphatase, EC 3.1.3.67
   1-phosphatidyl-1D-myo-inositol-5-phosphate + H2O -> PI pool + Pi  (cytosol)
   Genes: PTEN
   Evidence: PMID 7556092, 9367831

25. HMR_6587, EC 2.7.1.137
   1-phosphatidyl-1D-myo-inositol-5-phosphate + ATP -> 1-phosphatidyl-myo-inositol-3,5-bisphosphate + ADP + H+  (cytosol)
   Genes: PIK3C3
   Evidence: PMID 9211928, 9043658, 11493657, 10358929

26. HMR_8824, EC 2.7.1.137
   1-phosphatidyl-1D-myo-inositol-5-phosphate + ATP -> ADP + H+ + phosphatidylinositol-3,5-bisphosphate  (cytosol)
   Genes: PIK3C3

27. HMR_6591, EC 3.1.3.-
   H2O + phosphatidylinositol-3,5-bisphosphate -> 1-phosphatidyl-1D-myo-inositol-5-phosphate + Pi  (cytosol)
   Genes: PHPT1 or MTMR1 or MTMR2 or TNS2 or NT5DC3 or FIG4 or NT5C or SGPP1 or CTDSPL2 or MTMR6 or DUSP11 or PTPDC1 or MTMR14 or INPPL1 or PMPCA or INPP5F or NT5M or PLPP6 or SACM1L or MDP1
   Evidence: PMID 7556092

28. 1-Phosphatidylinositol-4-Phosphate 5-Kinase, EC 2.7.1.68
   ATP + phosphatidylinositol-3,5-bisphosphate -> ADP + H+ + phosphatidylinositol-3,4,5-trisphosphate  (cytosol)
   Genes: PIP5K1A or PIP5KL1 or PIP5K1C
   Evidence: PMID 9211928, 10231032, 11493657, 10358929

29. HMR_6556, EC 3.1.3.67
   H2O + phosphatidylinositol-3,4,5-trisphosphate -> phosphatidylinositol-4,5-bisphosphate + Pi  (cytosol)
   Genes: PTEN

30. HMR_6555, EC 2.7.1.153
   ATP + phosphatidylinositol-4,5-bisphosphate -> ADP + H+ + phosphatidylinositol-3,4,5-trisphosphate  (cytosol)
   Genes: (PIK3CA and PIK3R1) or PIK3CB or PIK3R2 or PIK3R3 or PIK3CD

31. HMR_6557, EC 3.1.3.-
   H2O + phosphatidylinositol-3,4,5-trisphosphate -> 1-phosphatidyl-1D-myo-inositol-3,4-bisphosphate + Pi  (cytosol)
   Genes: PHPT1 or MTMR1 or MTMR2 or TNS2 or NT5DC3 or FIG4 or NT5C or SGPP1 or CTDSPL2 or MTMR6 or DUSP11 or PTPDC1 or MTMR14 or INPPL1 or PMPCA or INPP5F or NT5M or PLPP6 or SACM1L or MDP1
   Evidence: PMID 7556092

32. HMR_6592, EC 2.7.1.68
   1-phosphatidyl-1D-myo-inositol-3,4-bisphosphate + ATP -> ADP + H+ + phosphatidylinositol-3,4,5-trisphosphate  (cytosol)
   Genes: PIP5K1A or PIP5KL1 or PIP5K1C
   Evidence: PMID 9211928, 10231032, 11493657, 10358929

33. Phosphatidylinositol-3, 4, 5-Trisphosphate 3-Phosphatase, EC 3.1.3.67
   H2O + phosphatidylinositol-3,4,5-trisphosphate -> phosphatidylinositol-3,5-bisphosphate + Pi  (cytosol)
   Genes: PTEN
   Evidence: PMID 7556092

34. HMR_6559, EC 3.1.4.11
   H2O + phosphatidylinositol-4,5-bisphosphate -> 1,2-diacylglycerol-LD-PI pool + D-myo-inositol-1,4,5-trisphosphate + H+  (cytosol)
   Genes: PLCB4 or PLCD4 or PLCG1 or PLCE1 or PLCB3 or PLCD3 or ENSG00000182621 or PLCD1

35. HMR_6560, EC 3.1.3.56
   D-myo-inositol-1,4,5-trisphosphate + H2O -> 1D-myo-inositol-1,4-bisphosphate + Pi  (cytosol)
   Genes: INPP5A or INPP5K or INPP5J

36. HMR_6561, EC 3.1.3.57
   1D-myo-inositol-1,4-bisphosphate + H2O -> 1D-myo-inositol-4-phosphate + Pi  (cytosol)
   Genes: INPP1

37. HMR_6562, EC 3.1.3.25
   1D-myo-inositol-4-phosphate + H2O -> inositol + Pi  (cytosol)
   Genes: BPNT2 or IMPA1 or IMPA2

38. HMR_6563, EC 2.7.1.127
   ATP + D-myo-inositol-1,4,5-trisphosphate -> 1D-myo-inositol-1,3,4,5-tetrakisphosphate + ADP + H+  (cytosol)
   Genes: ITPKC or ITPKA

39. HMR_6564, EC 3.1.3.62
   1D-myo-inositol-1,3,4,5-tetrakisphosphate + H2O -> D-myo-inositol-1,4,5-trisphosphate + Pi  (cytosol)
   Genes: MINPP1

40. HMR_6573, EC 2.7.1.151
   ATP + D-myo-inositol-1,4,5-trisphosphate -> 1D-myo-inositol-1,4,5,6-tetrakisphosphate + ADP + H+  (cytosol)
   Genes: IPMK

41. HMR_6574, EC 2.7.1.151
   1D-myo-inositol-1,4,5,6-tetrakisphosphate + ATP -> 1D-myo-inositol-1,3,4,5,6-pentakisphosphate + ADP + H+  (cytosol)
   Genes: IPMK

42. HMR_6576, EC 2.7.1.158
   1D-myo-inositol-1,3,4,5,6-pentakisphosphate + ATP -> ADP + H+ + myo-inositol-hexakisphosphate  (cytosol)
   Genes: IPPK

43. HMR_7652, EC 2.7.4.21
   ATP + myo-inositol-hexakisphosphate -> 5-pp-inspP5 + ADP  (cytosol)
   Genes: IP6K2 or PPIP5K2 or PPIP5K1 or IP6K1

44. HMR_7655, EC 3.6.1.52
   5-pp-inspP5 + H2O -> H+ + myo-inositol-hexakisphosphate + Pi  (cytosol)
   Genes: NUDT4 or NUDT3

45. HMR_7656, EC 2.7.4.24
   5-pp-inspP5 + ATP -> 1D-myo-inositol-bisdiphosphate-tetrakisphosphate + ADP  (cytosol)
   Genes: PPIP5K2 or PPIP5K1

46. HMR_8835, EC 2.7.4.21
   1D-myo-inositol-bisdiphosphate-tetrakisphosphate + 2 H2O -> 1D-myo-inositol-1,3,4,5,6-pentakisphosphate + H+ + Pi + PPi  (cytosol)
   Genes: IP6K2 or PPIP5K2 or PPIP5K1 or IP6K1

47. HMR_10067
   1D-myo-inositol-1,3,4,5,6-pentakisphosphate + H2O -> 1D-myo-inositol-1,4,5,6-tetrakisphosphate + Pi  (cytosol)
   Genes: IPMK

48. HMR_6565, EC 3.1.3.56, 3.1.3.86
   1D-myo-inositol-1,3,4,5-tetrakisphosphate + H2O -> 1D-myo-inositol-1,3,4-trisphosphate + Pi  (cytosol)
   Genes: INPP5A or INPP5K or INPP5J

49. HMR_6566, EC 2.7.1.159
   1D-myo-inositol-1,3,4-trisphosphate + ATP -> 1D-myo-inositol-1,3,4,5-tetrakisphosphate + ADP + H+  (cytosol)
   Genes: ITPK1

50. HMR_6567, EC 2.7.1.159
   1D-myo-inositol-1,3,4-trisphosphate + ATP -> 1D-myo-inositol-1,3,4,6-tetrakisphosphate + ADP + H+  (cytosol)
   Genes: ITPK1

51. HMR_6568, EC 2.7.1.140
   1D-myo-inositol-1,3,4,6-tetrakisphosphate + ATP -> 1D-myo-inositol-1,3,4,5,6-pentakisphosphate + ADP + H+  (cytosol)
   Genes: IPMK

52. HMR_6569, EC 3.1.3.57
   1D-myo-inositol-1,3,4-trisphosphate + H2O -> 1D-myo-inositol-3,4-bisphosphate + Pi  (cytosol)
   Genes: INPP1

53. HMR_6570, EC 3.1.3.66
   1D-myo-inositol-3,4-bisphosphate + H2O -> 1D-myo-inositol-3-phosphate + Pi  (cytosol)
   Genes: INPP4A or INPP4B

54. HMR_8801
   1D-myo-inositol-1,3,4-trisphosphate + H2O -> inositol-1,3-bisphosphate + Pi  (cytosol)

55. HMR_8802
   H2O + inositol-1,3-bisphosphate -> inositol-1-phosphate + Pi  (cytosol)
   Genes: MTM1

56. HMR_8822, EC 3.1.4.11
   1-phosphatidyl-1D-myo-inositol-4-phosphate + H2O -> 1,2-diacylglycerol-LD-PI pool + 1D-myo-inositol-1,4-bisphosphate + H+  (cytosol)
   Genes: PLCB4 or PLCD4 or PLCG1 or PLCE1 or PLCB3 or PLCD3 or ENSG00000182621 or PLCD1

57. HMR_8815, EC 2.7.1.68
   1-phosphatidyl-1D-myo-inositol-3-phosphate + ATP -> ADP + H+ + phosphatidylinositol-3,5-bisphosphate  (cytosol)
   Genes: PIP5K1A or PIP5KL1 or PIP5K1C

58. 1-Phosphatidylinositol-4-Phosphate 5-Kinase, EC 2.7.1.68
   ATP + PI pool -> 1-phosphatidyl-1D-myo-inositol-5-phosphate + ADP + H+  (Golgi apparatus)
   Genes: PIP5K1A or PIP5KL1 or PIP5K1C
   Evidence: PMID 9211928, 10231032, 11493657, 10358929

59. Phosphatidylinositol-3, 4, 5-Trisphosphate 3-Phosphatase, EC 3.1.3.67
   1-phosphatidyl-1D-myo-inositol-5-phosphate + H2O -> PI pool + Pi  (Golgi apparatus)
   Genes: PTEN
   Evidence: PMID 7556092, 9367831

60. HMR_6581, EC 2.7.1.68
   ATP + PI pool -> 1-phosphatidyl-1D-myo-inositol-5-phosphate + ADP + H+  (endoplasmic reticulum)
   Genes: PIP5K1A or PIP5KL1 or PIP5K1C
   Evidence: PMID 9211928, 10231032, 11493657, 10358929

61. HMR_6585, EC 3.1.3.67
   1-phosphatidyl-1D-myo-inositol-5-phosphate + H2O -> PI pool + Pi  (endoplasmic reticulum)
   Genes: PTEN
   Evidence: PMID 7556092, 9367831

62. HMR_8799, EC 2.7.1.151
   1D-myo-inositol-1,3,4,5-tetrakisphosphate + ATP -> 1D-myo-inositol-1,3,4,5,6-pentakisphosphate + ADP + H+  (nucleus)
   Genes: IPMK

63. HMR_8803, EC 2.7.1.151
   1D-myo-inositol-1,4,5,6-tetrakisphosphate + ATP -> 1D-myo-inositol-1,3,4,5,6-pentakisphosphate + ADP + H+  (nucleus)
   Genes: IPMK

64. HMR_8804, EC 2.7.1.151
   ATP + D-myo-inositol-1,4,5-trisphosphate -> 1D-myo-inositol-1,4,5,6-tetrakisphosphate + ADP + H+  (nucleus)
   Genes: IPMK

65. HMR_8805, EC 2.7.1.151
   ATP + D-myo-inositol-1,4,5-trisphosphate -> 1D-myo-inositol-1,3,4,5-tetrakisphosphate + ADP + H+  (nucleus)
   Genes: IPMK

66. HMR_8807, EC 3.1.3.67
   H2O + phosphatidylinositol-3,4,5-trisphosphate -> phosphatidylinositol-4,5-bisphosphate + Pi  (nucleus)
   Genes: PTEN

67. HMR_8816
   ATP + phosphatidylinositol-4,5-bisphosphate -> ADP + H+ + phosphatidylinositol-3,4,5-trisphosphate  (nucleus)
   Genes: PIK3CB or PIK3CA or PIK3CD

68. HMR_8808
   H2O + phosphatidylinositol-3,4,5-trisphosphate -> 1-phosphatidyl-1D-myo-inositol-3,4-bisphosphate + Pi  (nucleus)
   Genes: INPPL1

69. HMR_8809
   1-phosphatidyl-1D-myo-inositol-3,4-bisphosphate + H2O -> 1-phosphatidyl-1D-myo-inositol-4-phosphate + Pi  (nucleus)
   Genes: MTM1

70. HMR_8819
   1-phosphatidyl-1D-myo-inositol-4-phosphate + ATP -> 1-phosphatidyl-1D-myo-inositol-3,4-bisphosphate + ADP + H+  (nucleus)
   Genes: PIK3C2A and PIK3C2B

71. HMR_8810
   1-phosphatidyl-1D-myo-inositol-3,4-bisphosphate + H2O -> 1-phosphatidyl-1D-myo-inositol-3-phosphate + Pi  (nucleus)
   Genes: INPP4A or INPP4B

72. HMR_8812
   1-phosphatidyl-1D-myo-inositol-3-phosphate + H2O -> PI pool + Pi  (nucleus)
   Genes: MTM1

73. HMR_8829
   ATP + PI pool -> 1-phosphatidyl-1D-myo-inositol-3-phosphate + ADP + H+  (nucleus)
   Genes: PIK3C3

74. HMR_8814
   1-phosphatidyl-1D-myo-inositol-3-phosphate + ATP -> 1-phosphatidyl-1D-myo-inositol-3,4-bisphosphate + ADP + H+  (nucleus)
   Genes: PIP5K1A or PIP5KL1 or PIP5K1C

75. HMR_8811
   1-phosphatidyl-1D-myo-inositol-3,4-bisphosphate + ATP -> ADP + H+ + phosphatidylinositol-3,4,5-trisphosphate  (nucleus)
   Genes: PIP5K1A or PIP5KL1 or PIP5K1C

76. HMR_8830
   ATP + PI pool -> 1-phosphatidyl-1D-myo-inositol-4-phosphate + ADP + H+  (nucleus)
   Genes: PI4K2B or PI4KB or PI4K2A or PI4KA

77. HMR_8821
   1-phosphatidyl-1D-myo-inositol-4-phosphate + ATP -> ADP + H+ + phosphatidylinositol-4,5-bisphosphate  (nucleus)
   Genes: PIP5K1A or PIP5KL1 or PIP5K1C

78. HMR_8817
   H2O + phosphatidylinositol-4,5-bisphosphate -> 1-phosphatidyl-1D-myo-inositol-4-phosphate + Pi  (nucleus)
   Genes: SYNJ2 or OCRL or INPP5E or SYNJ1 or INPP5B

79. HMR_8823, EC 3.1.4.11
   1-phosphatidyl-1D-myo-inositol-4-phosphate + H2O -> 1D-myo-inositol-1,4-bisphosphate + H+ + 1,2-diacylglycerol-LD-PI pool  (nucleus)
   Genes: ENSG00000182621

80. HMR_8818, EC 3.1.4.11
   H2O + phosphatidylinositol-4,5-bisphosphate -> D-myo-inositol-1,4,5-trisphosphate + H+ + 1,2-diacylglycerol-LD-PI pool  (nucleus)
   Genes: PLCB4 or PLCD4 or PLCG1 or PLCE1 or PLCB3 or PLCD3 or ENSG00000182621 or PLCD1

81. HMR_8831
   ATP + PI pool -> 1-phosphatidyl-1D-myo-inositol-5-phosphate + ADP + H+  (nucleus)
   Genes: PIP5K1A or PIP5KL1 or PIP5K1C

82. HMR_8826
   1-phosphatidyl-1D-myo-inositol-5-phosphate + ATP -> ADP + H+ + phosphatidylinositol-4,5-bisphosphate  (nucleus)
   Genes: PIP4K2A or PIP4K2C or PIP4K2B

83. HMR_8833, EC 3.1.4.11
   H2O + PI pool -> H+ + inositol-1-phosphate + 1,2-diacylglycerol-LD-PI pool  (nucleus)
   Genes: ENSG00000182621

Genes: PLCB4, PLCD4, PLCG1, PLCE1, PLCB3, PLCD3, ENSG00000182621, PLCD1, ISYNA1, BPNT2, IMPA1, IMPA2, PIK3C3, MTMR12, MTM1, PIKFYVE, PHPT1, MTMR1, MTMR2, TNS2, NT5DC3, FIG4, NT5C, SGPP1, CTDSPL2, MTMR6, DUSP11, PTPDC1, MTMR14, INPPL1, PMPCA, INPP5F, NT5M, PLPP6, SACM1L, MDP1, PI4K2B, PI4KB, PI4K2A, PI4KA, PIK3C2A, PIK3C2B, INPP4A, INPP4B, PTEN, PIP5K1A, PIP5KL1, PIP5K1C, SYNJ2, OCRL, INPP5E, SYNJ1, INPP5B, PIP4P2, PIP4P1, PIP4K2A, PIP4K2C, PIP4K2B, PIK3CA, PIK3R1, PIK3CB, PIK3R2, PIK3R3, PIK3CD, INPP5A, INPP5K, INPP5J, INPP1, ITPKC, ITPKA, MINPP1, ITPK1, IPMK, IPPK, IP6K2, PPIP5K2, PPIP5K1, IP6K1, NUDT4, NUDT3

Subsystem: Inositol phosphate metabolism